AGORA 1.03 Candidatus Nitrososphaera gargensis Ga9.2: Exchange/demand reaction
Organism: Candidatus Nitrososphaera gargensis Ga9.2
120 reactions and 31 genes.

1. Demand for ATP, Cytosolic (DM_atp_c_)
   ATP + H2O → ADP + H+ + phosphate  (cytosol)

2. DNA replication (dreplication)
   → DNA replication  (cytosol)
   Genes: unknown genes and g.238840.CDS.1460 and unknown gene and g.238840.CDS.613 and unknown genes and g.238840.CDS.1550 and unknown genes and g.238840.CDS.1009 and unknown genes and g.238840.CDS.1660 and unknown genes

3. Protein biosynthesis (pbiosynthesis)
   → Protein biosynthesis  (cytosol)
   Genes: unknown genes and g.238840.CDS.625 and unknown gene and g.238840.CDS.857 and g.238840.CDS.106 and unknown genes and g.238840.CDS.2759 and g.238840.CDS.2196 and unknown genes and g.238840.CDS.356 and unknown genes and g.238840.CDS.2712 and g.238840.CDS.1528 and unknown gene and g.238840.CDS.2946 and g.238840.CDS.76 and unknown genes and (g.238840.CDS.1366 or g.238840.CDS.3335) and unknown genes and g.238840.CDS.726 and unknown genes and g.238840.CDS.3263 and unknown genes and (g.238840.CDS.109 or g.238840.CDS.2344) and unknown genes and g.238840.CDS.2245 and g.238840.CDS.2155 and unknown genes and g.238840.CDS.2874 and unknown gene and (g.238840.CDS.1125 or g.238840.CDS.3560) and unknown genes and g.238840.CDS.3269 and unknown genes and (g.238840.CDS.463 or g.238840.CDS.1679) and unknown genes

4. RNA transcription (rtranscription)
   → RNA transcription  (cytosol)
   Genes: unknown gene and g.238840.CDS.3566 and unknown genes and g.238840.CDS.2250 and unknown genes

Boundary reactions, cytosol, both ways: 4,5-dihydroxy-2,3-pentanedione; Produced biomass.

Boundary reactions, cytosol, leaves the system: L-homocysteine.

Boundary reactions, extracellular space, both ways: 1,2-Diacyl-sn-glycerol (dioctadecanoyl, n-C18:0); meso-2,6-Diaminoheptanedioate; 2-Demethylmenaquinone 8; 2-Oxobutanoate; (3,4-dihydroxyphenyl)acetate; 3-Hydroxyphenylacetate; 3-methyl-2-oxopentanoate; 4-hydroxybenzoate; acetate; Adenine; Adenosine; L-alanine; L-alanyl-L-aspartate; L-alanyl-L-glutamine; L-alanyl-L-glutamate; L-alanylglycine; L-alanyl-L-histidine; L-alanyl-L-leucine; L-alanyl-L-threonine; AMP; D-Arabinose; L-asparagine; arsenite; arsenate; L-aspartate(1-); calcium(2+); Cadmium; L-cysteinylglycine; Chloride; carbon dioxide; Coenzyme A; Co2+; cytosine; Cu2+; L-cysteine; Cytidine; 2-deoxyadenosine; laurate; Deoxyguanosine; Fe2+; Fe3+; Folate; Formate; glycolaldehyde; L-glutamine; L-glutamate(1-); Glycine; Glycyl-L-asparagine; Glycyl-L-aspartate; Glycerol; Gly-Cys; Glycyl-L-glutamine; Glycyl-L-glutamate; Glycylleucine; Glycyl-L-methionine; Glycylphenylalanine; Glycylproline; Glycyl-L-tyrosine; Guanosine; GTP; Guanine; proton; Water; Hydrogen sulfide; Hg2+; L-histidine; indole-3-acetate; potassium; L-leucine; L-lysinium(1+); L-methionine; L-methionyl-L-alanine; magnesium; Mn2+; Menaquinone 7; Menaquinone 8; Sodium; Nicotinate; Ammonium; Nitrite; O2; octadecanoate (n-C18:0); Ornithine; Lead; L-phenylalanine; Protoheme; hydrogenphosphate; (R)-Pantothenate; propionate; Diphosphate; L-proline; Pyridoxamine; Pyridoxal; Pyridoxine; pyruvate; Ubiquinone-8; Riboflavin; L-serine; Siroheme; sulfate; Spermidine; Succinate; Thiamin; Thiamin monophosphate; L-threonine; Thymidine; L-tryptophan; thiosulfate(2-); tetradecanoate (n-C14:0); L-tyrosine; Urea; L-valine; Zinc.